# Acarbose and validamycin biosynthesis - Devosia sp. D6-9
KEGG pathway devd00525
Organism: Devosia sp. D6-9 (Prokaryotes > Bacteria > Alphaproteobacteria > Devosia)
Derived from the reference map by orthology, which does not show that the pathway is active here.
Only part of this genome's gene assignments is listed here.
Class: Metabolism > Biosynthesis of other secondary metabolites

Reactions:
D-Glucose 1-phosphate => dTDP-glucose. dTTP + D-Glucose 1-phosphate <=> Diphosphate + dTDP-glucose (R02328, EC 2.7.7.24). Catalysed by glucose-1-phosphate thymidylyltransferase: rfbA (GHV40_20335).
dTDP-glucose => dTDP-4-oxo-6-deoxy-D-glucose. dTDP-glucose <=> dTDP-4-oxo-6-deoxy-D-glucose + H2O (R06513, EC 4.2.1.46). Catalysed by dTDP-glucose 4,6-dehydratase: rfbB (GHV40_20330).
